[Clostridium]_aminophilum_RFS29_SEED_model (elenagasl/regolith-fertilization-models): One carbon pool by folate
Organism: [Clostridium] aminophilum
11 reactions and 8 genes.
The model file names no subsystems; reactions are grouped by the subsystem or pathway that their identifiers have in BiGG, VMH, KEGG or MetaCyc, so a group may be only a fragment of its pathway.

reaction | equation | compartment | EC | gene rule | PMID
rxn00910_c0: 5-methyltetrahydrofolate:NADP+ oxidoreductase | NADP + 5-Methyltetrahydrofolate <-> NADPH + H+ + 5-10-Methylenetetrahydrofolate | cytosol_0 | 1.5.1.20 | fig|1526.33.peg.1354 | -
rxn00907_c0: 5,10-methylenetetrahydrofolate:NADP+ oxidoreductase | NADP + 5-10-Methylenetetrahydrofolate <-> NADPH + 5-10-Methenyltetrahydrofolate | cytosol_0 | 1.5.1.5 | fig|1526.33.peg.2478 and fig|1526.33.peg.2478 | -
rxn01211_c0: 5,10-Methenyltetrahydrofolate 5-hydrolase(decyclizing) | H2O + 5-10-Methenyltetrahydrofolate <-> H+ + 10-Formyltetrahydrofolate | cytosol_0 | 3.5.4.9 | (fig|1526.33.peg.513 or fig|1526.33.peg.961) or (fig|1526.33.peg.2478 and fig|1526.33.peg.2478) | -
rxn00690_c0: Formate:tetrahydrofolate ligase (ADP-forming) | ATP + Formate + Tetrahydrofolate <-> ADP + Phosphate + 10-Formyltetrahydrofolate | cytosol_0 | 6.3.4.3 | fig|1526.33.peg.513 or fig|1526.33.peg.961 | -
rxn01654_c0: 5-Formiminotetrahydrofolate ammonia-lyase (cyclizing) | NH3 + 5-10-Methenyltetrahydrofolate -> 2 H+ + 5-Formiminotetrahydrofolate | cytosol_0 | 4.3.1.4 | fig|1526.33.peg.959 | -
rxn03005_c0: rxn03005 | 2 H+ + Tetrahydrofolate + N-Formyl-GAR <-> H2O + 5-10-Methenyltetrahydrofolate + GAR | cytosol_0 | 2.1.2.2 | fig|1526.33.peg.2111 | -
rxn01652_c0: S Aminomethyldihydrolipoylprotein 6S tetrahydrofolate aminomethyltransferase ammonia forming | H2O + 5-10-Methenyltetrahydrofolate <-> H+ + 5-Formyltetrahydrofolate | cytosol_0 | 2.1.2.10 | fig|1526.33.peg.2111 | -
rxn02283_c0: 5-Formyltetrahydrofolate:L-glutamate N-formiminotransferase | L-Glutamate + 5-Formyltetrahydrofolate <-> H+ + Tetrahydrofolate + N-Formyl-L-glutamate | cytosol_0 | 2.1.2.5 | fig|1526.33.peg.112 | -
rxn00686_c0: 5,6,7,8-Tetrahydrofolate:NADP+ oxidoreductase | NADP + Tetrahydrofolate <-> NADPH + H+ + Dihydrofolate | cytosol_0 | 1.5.1.3 | fig|1526.33.peg.273 | -
rxn01602_c0: Dihydrofolate:NADP+ oxidoreductase | NADP + Dihydrofolate <-> NADPH + H+ + Folate | cytosol_0 | 1.5.1.3 | fig|1526.33.peg.273 | -
rxn04954_c0: 5-methyltetrahydrofolate:NAD+ oxidoreductase | NAD + 5-Methyltetrahydrofolate <-> NADH + H+ + 5-10-Methylenetetrahydrofolate | cytosol_0 | 1.5.1.20 | fig|1526.33.peg.1354 | -

Genes: fig|1526.33.peg.1354, fig|1526.33.peg.2478, fig|1526.33.peg.112, fig|1526.33.peg.513, fig|1526.33.peg.961, fig|1526.33.peg.959, fig|1526.33.peg.2111, fig|1526.33.peg.273